One subsystem of Lactobacillus rhamnosus strain Lrh23 (Tjmoutinho/Lactobacillus), a genome-scale metabolic model of Lacticaseibacillus rhamnosus: 6 reactions and 2 genes.
The model file names no subsystems; reactions are grouped by the subsystem or pathway that their identifiers have in BiGG, VMH, KEGG or MetaCyc, so a group may be only a fragment of its pathway.

1. chenodeoxycholoyltaurine amidohydrolase, EC 3.5.1.24, 3.5.1.74
   H2O + Taurochenodeoxycholate <=> Taurine + Chenodiol  (cytosol)
   Genes: 47715_._143_._peg_._1026

2. Taurocholate amidohydrolase, EC 3.5.1.24
   H2O + Taurocholate <=> Taurine + Cholate  (cytosol)
   Genes: 47715_._143_._peg_._1026

3. Glycocholate amidohydrolase, EC 3.5.1.24
   H2O + Glycocholate <=> Glycine + Cholate  (cytosol)
   Genes: 47715_._143_._peg_._1026

4. Glycochenodeoxycholate amidohydrolase, EC 3.5.1.24
   H2O + Glycochenodeoxycholate <=> Glycine + Chenodiol  (cytosol)
   Genes: 47715_._143_._peg_._1026

5. 3alpha,7alpha,12alpha-trihydroxy-5beta-cholanoyl-CoA:propanoyl-CoA C-acyltransferase, EC 2.3.1.176
   Propionyl-CoA + Choloyl-CoA <=> CoA + 3alpha,7alpha,12alpha-Trihydroxy-5beta-24-oxocholestanoyl-CoA  (cytosol)
   Genes: 47715_._143_._peg_._772

6. Propanoyl-CoA:acetyl-CoA C-acyltransferase, EC 2.3.1.176
   Propionyl-CoA + Chenodeoxycholoyl-CoA <=> CoA + 3alpha,7alpha-Dihydroxy-5beta-24-oxocholestanoyl-CoA  (cytosol)
   Genes: 47715_._143_._peg_._772

Genes: 47715_._143_._peg_._1026, 47715_._143_._peg_._772

Subsystem: Primary bile acid biosynthesis